Chloroalkane and chloroalkene degradation in Escherichia coli (metagenomic species pangenome msp_0005)
Subsystem of Gut microbiome atlas model msp_0005, a genome-scale metabolic model of Escherichia coli (metagenomic species pangenome msp_0005). It holds 5 reactions.
The model file names no subsystems; reactions are grouped by the subsystem or pathway that their identifiers have in BiGG, VMH, KEGG or MetaCyc, so a group may be only a fragment of its pathway.

- H2O + NAD + 2-Chloroethanal => NADH + 2 H+ + Chloroacetic acid in the cytosol. Chloroacetaldehyde:NAD+ oxidoreductase (EC 1.2.1.3), no gene assigned.
- NAD + trans-3-Chloro-2-propene-1-ol <=> NADH + H+ + 3-Chloroallyl aldehyde in the cytosol. trans-3-Chloro-2-propene-1-ol:NAD+ oxidoreductase (EC 1.1.1.1), no gene assigned.
- H2O + 3-Chloroallyl aldehyde => 3 H+ + trans-3-Chloroacrylic acid in the cytosol. rxn03552 (EC 1.2.1.3), no gene assigned.
- NAD + cis-3-Chloro-2-propene-1-ol <=> NADH + H+ + cis-3-Chloroallyl aldehyde in the cytosol. cis-3-Chloro-2-propene-1-ol:NAD+ oxidoreductase (EC 1.1.1.1), no gene assigned.
- H2O + cis-3-Chloroallyl aldehyde => 3 H+ + cis-3-Chloroacrylic acid in the cytosol. rxn06890 (EC 1.2.1.3), no gene assigned.